AGORA2 Ruminococcaceae nov ERR2221180: Glutamate metabolism
Organism: Ruminococcaceae nov ERR2221180
5 reactions and 9 genes.

- D-Glutamate <=> L-glutamate in the cytosol. glutamate racemase (EC 5.1.1.3), encoded by ERR2221180.contigs.RAST.CDS.1453.
- ATP + L-glutamate + Ammonium => ADP + L-glutamine + H+ + phosphate in the cytosol. Glutamine Synthetase (EC 6.3.1.2), encoded by ERR2221180.contigs.RAST.CDS.2457 or ERR2221180.contigs.RAST.CDS.1290.
- L-glutamine + H2O => L-glutamate + Ammonium in the cytosol. glutaminase (EC 1.4.1.13, 1.4.7.1, 3.5.1.2, 3.5.1.38, 4.3.3.6, 6.3.4.2, 6.3.5.2, 6.3.5.4, 6.3.5.5), encoded by ERR2221180.contigs.RAST.CDS.1053.
- L-glutamate + H2O + NADP+ <=> 2-Oxoglutarate + H+ + NADPH + Ammonium in the cytosol. glutamate dehydrogenase (NADP) (EC 1.4.1.4), encoded by ERR2221180.contigs.RAST.CDS.725.
- 2 L-glutamate + NADP+ <=> 2-Oxoglutarate + L-glutamine + H+ + NADPH in the cytosol. L-Glutamate:NADP+ oxidoreductase (transaminating) (EC 1.4.1.13), encoded by (ERR2221180.contigs.RAST.CDS.1754 or ERR2221180.contigs.RAST.CDS.724) and (ERR2221180.contigs.RAST.CDS.817 or ERR2221180.contigs.RAST.CDS.662).

Genes: ERR2221180.contigs.RAST.CDS.2457, ERR2221180.contigs.RAST.CDS.1290, ERR2221180.contigs.RAST.CDS.725, ERR2221180.contigs.RAST.CDS.1053, ERR2221180.contigs.RAST.CDS.1754, ERR2221180.contigs.RAST.CDS.724, ERR2221180.contigs.RAST.CDS.817, ERR2221180.contigs.RAST.CDS.662, ERR2221180.contigs.RAST.CDS.1453